filtered-Reactions.tbl (DriesClose/Validation-PaRMMoSaHN): phytol degradation
Organism: an organism or community that the file does not name
48 reactions and 6 genes.

- H2O + NADP + 2,5-Dioxopentanoate <=> 2 H+ + 2-Oxoglutarate + NADPH in the cytosol. 2,5-dioxopentanoate:NADP+ 5-oxidoreductase (EC 1.2.1.3, 1.1.1.70), encoded by KDHFCO_12640. KEGG R00264; MetaNetX MNXR106443.
- NAD + Ethanol <=> H+ + NADH + Acetaldehyde in the cytosol. Ethanol:NAD+ oxidoreductase (EC 1.1.1.1), encoded by KDHFCO_12640. KEGG R00754; MetaNetX MNXR95725.
- H2O + NAD + Acetaldehyde => 2 H+ + NADH + Acetate in the cytosol. Acetaldehyde:NAD+ oxidoreductase (EC 1.2.1.3, 1.1.1.70), encoded by KDHFCO_12640. KEGG R00710; MetaNetX MNXR95749.
- H2O + NADP + Acetaldehyde => 2 H+ + NADPH + Acetate in the cytosol. aldehyde dehydrogenase, putative / antiquitin, putative (EC 1.2.1.3, 1.1.1.70), encoded by KDHFCO_12640.
- 2 H+ + NADH + beta-Alanine <=> H2O + NAD + 3-Aminopropanal in the cytosol. 3-aminopropanal:NAD+ oxidoreductase (EC 1.2.1.3, 1.1.1.70), encoded by KDHFCO_12640. KEGG R00904; MetaNetX MNXR95748.
- NAD + Glycerol <=> H+ + NADH + D-Glyceraldehyde in the cytosol. Glycerol:NAD+ oxidoreductase (EC 1.1.1.1), encoded by KDHFCO_01455 or KDHFCO_01865 or KDHFCO_06540 or KDHFCO_10675 or KDHFCO_12640. KEGG R01036; MetaNetX MNXR95709.
- H2O + NAD + D-Glyceraldehyde => 2 H+ + NADH + Glycerate in the cytosol. D-Glyceraldehyde:NAD+ oxidoreductase (EC 1.2.1.3, 1.1.1.70), encoded by KDHFCO_12640. KEGG R01752; MetaNetX MNXR100310.
- H+ + NADPH + (2E)-Hexadecenoyl-CoA => NADP + Palmitoyl-CoA in the cytosol. hexadecanoyl-CoA:NADP+ trans-2-oxidoreductase (EC 1.3.1.38), encoded by KDHFCO_09250. KEGG R01278; MetaNetX MNXR95375.
- H2O + NADP + 4-Aminobutanal => 2 H+ + NADPH + GABA in the cytosol. 4-Aminobutyraldehyde:NAD+ oxidoreductase (EC 1.2.1.3, 1.1.1.70), encoded by KDHFCO_12640. KEGG R01986; MetaNetX MNXR94991.
- NAD + Retinol <=> H+ + NADH + Retinal in the cytosol. Retinol:NAD+ oxidoreductase (EC 1.1.1.1), encoded by KDHFCO_12640. KEGG R02124; MetaNetX MNXR103439.
- H+ + NADH + Propanal <=> NAD + Optal in the cytosol. Propane-1,3-diol:NAD+ 1-oxidoreductase (EC 1.1.1.1), encoded by KDHFCO_12640. KEGG R02377; MetaNetX MNXR95727.
- H2O + NAD + 4-Aminobutanal => 2 H+ + NADH + GABA in the cytosol. 4-aminobutanal:NAD+ 1-oxidoreductase (EC 1.2.1.3, 1.1.1.70), encoded by KDHFCO_12640. KEGG R02549; MetaNetX MNXR95191.
- NAD + 2-phenylethanol <=> H+ + NADH + alpha-Tolualdehyde in the cytosol. Phenylethylalcohol:NAD+ oxidoreductase (EC 1.1.1.1), encoded by KDHFCO_12640. KEGG R02611; MetaNetX MNXR95722.
- H2O + NAD + Indoleacetaldehyde <=> 2 H+ + NADH + Indoleacetate in the cytosol. Indole-3-acetaldehyde:NAD+ oxidoreductase (EC 1.2.1.3, 1.1.1.70), encoded by KDHFCO_12640. KEGG R02678; MetaNetX MNXR95744.
- H2O + NAD + 2-Propyn-1-al <=> 2 H+ + NADH + Propynoate in the cytosol. 2-Propyn-1-al:NAD+ oxidoreductase (EC 1.2.1.3, 1.1.1.70), encoded by KDHFCO_12640. KEGG R02940; MetaNetX MNXR107839.
- 2 H2O + NAD + Glucurone => 3 H+ + NADH + D-Glucarate in the cytosol. D-Glucuronolactone:NAD+ oxidoreductase (EC 1.2.1.3, 1.1.1.70), encoded by KDHFCO_12640. KEGG R02957; MetaNetX MNXR95753.
- H2O + NAD + 4-Trimethylammoniobutanal <=> 2 H+ + NADH + gamma-butyrobetaine in the cytosol. 4-Trimethylammoniobutanal:NAD+ 1-oxidoreductase (EC 1.2.1.3, 1.1.1.70), encoded by KDHFCO_12640. KEGG R03283; MetaNetX MNXR108074.
- H2O + NAD + Protocatechuatealdehyde <=> 2 H+ + NADH + Homoprotocatechuate in the cytosol. 3,4-Dihydroxyphenylacetaldehyde:NAD+ oxidoreductase (EC 1.2.1.3, 1.1.1.70), encoded by KDHFCO_12640. KEGG R03300; MetaNetX MNXR94831.
- H+ + NADPH + (2E)-Octenoyl-CoA => NADP + Octanoyl-CoA in the cytosol. trans-Oct-2-enoyl-CoA reductase (EC 1.3.1.38), encoded by KDHFCO_09250. KEGG R03776; MetaNetX MNXR95371.
- H+ + NADPH + (2E)-Dodecenoyl-CoA => NADP + Lauroyl-CoA in the cytosol. trans-Dodec-2-enoyl-CoA reductase (EC 1.3.1.38), encoded by KDHFCO_09250. KEGG R03856; MetaNetX MNXR95373.
- H2O + NAD + 3-Oxo-2-methylpropanoate <=> 2 H+ + NADH + Methylmalonate in the cytosol. (S)-Methylmalonate semialdehyde:NAD+ oxidoreductase (EC 1.2.1.3, 1.1.1.70), encoded by KDHFCO_12640.
- H+ + NADPH + (2E)-Tetradecenoyl-CoA => NADP + Myristoyl-CoA in the cytosol. trans-Tetradec-2-enoyl-CoA reductase (EC 1.3.1.38), encoded by KDHFCO_09250. KEGG R03989; MetaNetX MNXR95374.
- H2O + NAD + Imidazole acetaldehyde <=> 2 H+ + NADH + 4-Imidazoleacetate in the cytosol. Imidazole acetaldehyde:NAD+ oxidoreductase (EC 1.2.1.3, 1.1.1.70), encoded by KDHFCO_12640. KEGG R04065; MetaNetX MNXR95745.
- NAD + Tyrosol <=> H+ + NADH + 4-Hydroxyphenylacetaldehyde in the cytosol. 4-Hydroxyphenylethanol:NAD+ oxidoreductase (EC 1.1.1.1), encoded by KDHFCO_12640. KEGG R04304; MetaNetX MNXR108795.
- H+ + NADPH + (2E)-Decenoyl-CoA => NADP + Decanoyl-CoA in the cytosol. trans-Dec-2-enoyl-CoA reductase (EC 1.3.1.38), encoded by KDHFCO_09250. KEGG R04753; MetaNetX MNXR109094.
- NAD + 5beta-Cholestane-3alpha,7alpha,26-triol <=> H+ + NADH + 3alpha,7alpha-Dihydroxy-5beta-cholestan-26-al in the cytosol. rxn03282 (EC 1.1.1.1), encoded by KDHFCO_12640. KEGG R04805; MetaNetX MNXR109129.
- H2O + NAD + 3alpha,7alpha-Dihydroxy-5beta-cholestan-26-al <=> 2 H+ + NADH + 3alpha,7alpha-Dihydroxy-5beta-cholestanate in the cytosol. 3alpha,7alpha-Dihydroxy-5beta-cholestan-26-al:NAD+ oxidoreductase (EC 1.2.1.3, 1.1.1.70), encoded by KDHFCO_12640. KEGG R04506; MetaNetX MNXR108934.
- NAD + 3,4-Dihydroxyphenylethyleneglycol <=> H+ + NADH + 3,4-Dihydroxymandelaldehyde in the cytosol. 3,4-Dihydroxyphenylethyleneglycol:NAD+ oxidoreductase (EC 1.1.1.1), encoded by KDHFCO_12640. KEGG R04880; MetaNetX MNXR94833.
- H2O + NAD + 3,4-Dihydroxymandelaldehyde <=> 2 H+ + NADH + Dihydroxymandelic acid in the cytosol. 3,4-Dihydroxymandelaldehyde:NAD+ oxidoreductase (EC 1.2.1.3, 1.1.1.70), encoded by KDHFCO_12640. KEGG R04882; MetaNetX MNXR109188.
- H2O + NAD + 3-Methoxy-4-hydroxyphenylglycolaldehyde <=> 2 H+ + NADH + Vanillylmandelic acid in the cytosol. 3-Methoxy-4-hydroxyphenylglycolaldehyde:NAD+ oxidoreductase (EC 1.2.1.3, 1.1.1.70), encoded by KDHFCO_12640. KEGG R04891; MetaNetX MNXR109196.
- H2O + NAD + 5-Hydroxyindoleacetaldehyde <=> 2 H+ + NADH + 5-Hydroxyindoleacetate in the cytosol. 5-Hydroxyindoleacetaldehyde:NAD+ oxidoreductase (EC 1.2.1.3, 1.1.1.70), encoded by KDHFCO_12640. KEGG R04903; MetaNetX MNXR109205.
- H2O + NAD + N4-Acetylaminobutanal <=> 2 H+ + NADH + 4-Acetamidobutanoate in the cytosol. N4-Acetylaminobutanal:NAD+ oxidoreductase (EC 1.2.1.3, 1.1.1.70), encoded by KDHFCO_12640. KEGG R05050; MetaNetX MNXR101805.
- H2O + NAD + 2-Chloroethanal <=> 2 H+ + NADH + Chloroacetic acid in the cytosol. Chloroacetaldehyde:NAD+ oxidoreductase (EC 1.2.1.3, 1.1.1.70), encoded by KDHFCO_12640. KEGG R05286; MetaNetX MNXR109457.
- NAD + Isoamyl alcohol <=> H+ + NADH + 3-Methylbutanal in the cytosol. 3-Methylbutanol:NAD(P) oxidoreductase (EC 1.1.1.1), encoded by KDHFCO_12640. MetaNetX MNXR95720.
- H2O + NAD + Perillaldehyde <=> 2 H+ + NADH + Perillic acid in the cytosol. Aldehyde:NAD+ oxidoreductase (EC 1.2.1.3, 1.1.1.70), encoded by KDHFCO_12640. KEGG R06366; MetaNetX MNXR110183.
- NAD + 1-Naphthalenemethanol <=> H+ + NADH + 1-Naphthaldehyde in the cytosol. 1-hydroxymethylnaphthalene:NAD+ oxidoreductase (EC 1.1.1.1), encoded by KDHFCO_12640. KEGG R06917; MetaNetX MNXR110642.
- NAD + (2-Naphthyl)methanol <=> H+ + NADH + 2-Naphthaldehyde in the cytosol. (2-naphthyl)methanol:NAD+ oxidoreductase (EC 1.1.1.1), encoded by KDHFCO_12640. KEGG R06927; MetaNetX MNXR110652.
- H+ + NADPH + (2E)-Hexenoyl-CoA => NADP + Hexanoyl-CoA in the cytosol. trans-Hex-2-enoyl-CoA reductase (EC 1.3.1.38), encoded by KDHFCO_09250. KEGG R06985; MetaNetX MNXR110699.
- H+ + NADH + Chloral hydrate => H2O + NAD + Trichloroethanol in the cytosol. Trichloroethanol:NAD+ oxidoreductase (EC 1.1.1.1), encoded by KDHFCO_12640. KEGG R07105; MetaNetX MNXR110813.
- NADPH + (2E)-Octadecenoyl-CoA => NADP + strcoa in the cytosol. rxn07575 (EC 1.3.1.38), encoded by KDHFCO_09250. KEGG R07761; MetaNetX MNXR97895.
- H2O + NAD + octanal <=> 2 H+ + NADH + octanoate in the cytosol. 1-octanal dehydrogenase (NAD+) (EC 1.2.1.3, 1.1.1.70), encoded by KDHFCO_12640. MetaNetX MNXR95760.
- H+ + NADH + Aldophosphamide <=> NAD + Alcophosphamide in the cytosol. alcophosphamide:NAD+ oxidoreductase (EC 1.1.1.1), encoded by KDHFCO_12640. KEGG R08281; MetaNetX MNXR111836.
- NAD + 2-Phenyl-1,3-propanediol monocarbamate <=> H+ + NADH + 3-Carbamoyl-2-phenylpropionaldehyde in the cytosol. 2-phenyl-1,3-propanediol monocarbamate:NAD+ oxidoreductase (EC 1.1.1.1), encoded by KDHFCO_12640. KEGG R08306; MetaNetX MNXR111858.
- NAD + 4-Hydroxy-5-phenyltetrahydro-1,3-oxazin-2-one <=> H+ + NADH + 5-Phenyl-1,3-oxazinane-2,4-dione in the cytosol. 4-hydroxy-5-phenyltetrahydro-1,3-oxazin-2-one:NAD+ oxidoreductase (EC 1.1.1.1), encoded by KDHFCO_12640. KEGG R08310; MetaNetX MNXR111862.
- NAD + trans-3-Chloro-2-propene-1-ol <=> H+ + NADH + 3-Chloroallyl aldehyde in the cytosol. trans-3-Chloro-2-propene-1-ol:NAD+ oxidoreductase (EC 1.1.1.1), encoded by KDHFCO_12640. KEGG R05233; MetaNetX MNXR109409.
- NAD + cis-3-Chloro-2-propene-1-ol <=> H+ + NADH + cis-3-Chloroallyl aldehyde in the cytosol. cis-3-Chloro-2-propene-1-ol:NAD+ oxidoreductase (EC 1.1.1.1), encoded by KDHFCO_12640. KEGG R05234; MetaNetX MNXR109410.
- H2O + NAD + 3-Butyn-1-al <=> 2 H+ + NADH + 3-Butynoate in the cytosol. 3-Butyn-1-al:NAD+ oxidoreductase (EC 1.2.1.3, 1.1.1.70), encoded by KDHFCO_12640.
- H2O + NAD + 2-Oxopropanal => 2 H+ + Pyruvate + NADH in the cytosol. ALDEHYDE DEHYDROGENASE (EC 1.2.1.3, 1.1.1.70), encoded by KDHFCO_12640.

Genes: KDHFCO_12640, KDHFCO_01455, KDHFCO_01865, KDHFCO_06540, KDHFCO_10675, KDHFCO_09250